Alternate Carbon Metabolism in an organism or community that the file does not name
Subsystem of modelTryMod (ZenglerLab/Thauera), a genome-scale metabolic model of an organism or community that the file does not name. It holds 80 reactions and 109 genes.

1. Arabinose-5-phosphate isomerase, EC 5.3.1.13
   D-Ribulose 5-phosphate <-> D-Arabinose 5-phosphate  (cytosol)
   Genes: TMZ1T_RS04295

2. Hexokinase (D-fructose:ATP), EC 2.7.1.1, 2.7.1.4
   D-Fructose + ATP -> H+ + ADP + D-Fructose 6-phosphate  (cytosol)
   Genes: TMZ1T_RS19740

3. Sorbitol-6-phosphate dehydrogenase, EC 1.1.1.140
   NAD+ + D-Sorbitol 6-phosphate <-> H+ + D-Fructose 6-phosphate + NADH  (cytosol)
   Genes: (TMZ1T_RS05020) or (TMZ1T_RS11850) or (TMZ1T_RS14975)

4. Allulose 6-phosphate epimerase, EC 5.1.3, 5.1.3.-
   Allulose 6-phosphate <-> D-Fructose 6-phosphate  (cytosol)
   Genes: TMZ1T_RS04520

5. Phosphomannomutase, EC 5.4.2.8
   D-Mannose 1-phosphate <-> D-Mannose 6-phosphate  (cytosol)
   Genes: TMZ1T_RS05900

6. UDPglucose 4-epimerase, EC 5.1.3.2
   UDPglucose <-> UDPgalactose  (cytosol)
   Genes: TMZ1T_RS15955

7. Trehalose-6-phosphate hydrolase, EC 3.2.1.122, 3.2.1.93
   H2O + Alpha,alpha'-Trehalose 6-phosphate -> D-Glucose + D-Glucose 6-phosphate  (cytosol)
   Genes: TMZ1T_RS10180

8. D-glucose O-acetyltransferase, EC 2.3.1.79
   Acetyl-CoA + D-Glucose <-> 6-Acetyl-D-glucose + CoA  (cytosol)
   Genes: TMZ1T_RS20700

9. 2,3-dihydroxyphenylpropionate dehydrogenase, EC 1.3.1.87
   NAD+ + Cis-3-(3-carboxyethyl)-3,5-cyclohexadiene-1,2-diol -> H+ + 3-(2,3-Dihydroxyphenyl)propanoate + NADH  (cytosol)
   Genes: TMZ1T_RS13490

10. 2,3-dihydroxycinnamate dehydrogenase, EC 1.3.1.87
   NAD+ + Cis-3-(3-carboxyethenyl)-3,5-cyclohexadiene-1,2-diol -> H+ + 2,3-dihydroxicinnamic acid + NADH  (cytosol)
   Genes: TMZ1T_RS13490

11. Galactitol-1-phosphate dehydrogenase, EC 1.1.1.251, 1.1.1.
   NAD+ + Galactitol 1-phosphate <-> H+ + D-Tagatose 6-phosphate + NADH  (cytosol)
   Genes: (TMZ1T_RS02950) or (TMZ1T_RS14090)

12. Tagatose-bisphosphate aldolase, EC 4.1.2.40
   D-Tagatose 1,6-biphosphate <-> Dihydroxyacetone phosphate + Glyceraldehyde 3-phosphate  (cytosol)
   Genes: TMZ1T_RS07325

13. Glycerol-3-phosphate dehydrogenase (NADP), EC 1.1.1.94
   Glycerol 3-phosphate + NADP+ <-> H+ + Dihydroxyacetone phosphate + NADPH  (cytosol)
   Genes: TMZ1T_RS07580

14. L-fuculose 1-phosphate aldolase, EC 4.1.2.17
   L-Fuculose 1-phosphate <-> Dihydroxyacetone phosphate + L-Lactaldehyde  (cytosol)
   Genes: TMZ1T_RS15870

15. Lacaldehyde reductase (S-propane-1,2-diol forming)
   H+ + L-Lactaldehyde + NADPH -> NADP+ + (S)-Propane-1,2-diol  (cytosol)
   Genes: (TMZ1T_RS09200) or (TMZ1T_RS14090)

16. Phosphoglycolate phosphatase, EC 3.1.3.18
   2-Phosphoglycolate + H2O -> Glycolate + Phosphate  (cytosol)
   Genes: TMZ1T_RS04525

17. 2,5-diketo-D-gluconate reductase (NADPH), EC 1.1.1, 1.1.1.215
   H+ + 2,5-diketo-D-gluconate + NADPH -> NADP+ + 5-Dehydro-D-gluconate  (cytosol)
   Genes: TMZ1T_RS05605

18. 5-dehydro-D-gluconate reductase, EC 1.1.1, 1.1.1.69
   H+ + 5-Dehydro-D-gluconate + NADPH -> D-Gluconate + NADP+  (cytosol)
   Genes: (TMZ1T_RS11520) or (TMZ1T_RS14040) or (TMZ1T_RS14975) or (TMZ1T_RS14980)

19. 5-keto-D-gluconate 5-reductase
   NAD+ + D-Gluconate <-> H+ + 5-Dehydro-D-gluconate + NADH  (cytosol)
   Genes: (TMZ1T_RS03385) or (TMZ1T_RS05020) or (TMZ1T_RS11520) or (TMZ1T_RS11850) or (TMZ1T_RS13490) or (TMZ1T_RS14040) or (TMZ1T_RS14830) or (TMZ1T_RS14975)

20. 2,5-diketo-D-gluconate reductase
   H+ + 2,5-diketo-D-gluconate + NADPH -> 2-Dehydro-L-gulonate + NADP+  (cytosol)
   Genes: TMZ1T_RS19725

21. 2-dehydro-L-gulonate reductase (NADPH)
   H+ + 2-Dehydro-L-gulonate + NADPH -> L-Idonate + NADP+  (cytosol)
   Genes: TMZ1T_RS05605

22. 2-dehydro-L-gulonate reductase (NADH)
   H+ + 2-Dehydro-L-gulonate + NADH -> NAD+ + L-Idonate  (cytosol)
   Genes: TMZ1T_RS05605

23. 2-Dehydro-L-gulonate reductase to gluconate (NADH)
   H+ + 2-Dehydro-L-gulonate + NADH -> NAD+ + D-Gluconate  (cytosol)
   Genes: TMZ1T_RS05605

24. 2-Dehydro-L-gulonate reductase to gluconate (NADPH)
   H+ + 2-Dehydro-L-gulonate + NADPH -> D-Gluconate + NADP+  (cytosol)
   Genes: TMZ1T_RS05605

25. Dihydroxyacetone phosphotransferase, EC 2.7.1.121
   Phosphoenolpyruvate + Dihydroxyacetone -> Dihydroxyacetone phosphate + Pyruvate  (cytosol)
   Genes: (TMZ1T_RS02265) and (TMZ1T_RS02260)

26. 2-dehydro-3-deoxy-D-arabinonate Aldolase
   2-dehydro-3-deoxy-D-arabinonate <-> Pyruvate + Glycolaldehyde  (cytosol)
   Genes: TMZ1T_RS14360

27. 2-hydroxy-6-ketonona-2,4-dienedioic acid hydrolase, EC 3.7.1.14
   H2O + 2-Hydroxy-6-oxonona-2,4-diene-1,9-dioate -> H+ + Succinate + 2-Oxopent-4-enoate  (cytosol)
   Genes: TMZ1T_RS14885

28. 2-oxopent-4-enoate hydratase, EC 4.2.1.80
   H2O + 2-Oxopent-4-enoate -> 4-Hydroxy-2-oxopentanoate  (cytosol)
   Genes: (TMZ1T_RS10300) or (TMZ1T_RS14785) or (TMZ1T_RS14790)

29. 4-hydroxy-2-oxopentanoate aldolase, EC 4.1.2, 4.1.2.n4, 4.1.3.39
   4-Hydroxy-2-oxopentanoate -> Pyruvate + Acetaldehyde  (cytosol)
   Genes: (TMZ1T_RS10310) or (TMZ1T_RS14860)

30. 2-hydroxy-6-ketononotrienedioate hydrolase, EC 3.7.1.14
   2-hydroxy-6-ketononatrienedioate + H2O -> H+ + Fumarate + 2-Oxopent-4-enoate  (cytosol)
   Genes: TMZ1T_RS14885

31. Maltodextrin phosphorylase (maltoheptaose), EC 2.4.1.1
   Phosphate + Maltoheptaose <-> D-Glucose 1-phosphate + Maltohexaose  (cytosol)
   Genes: TMZ1T_RS11110

32. Maltodextrin phosphorylase (maltohexaose), EC 2.4.1.1
   Phosphate + Maltohexaose <-> D-Glucose 1-phosphate + Maltopentaose  (cytosol)
   Genes: TMZ1T_RS11110

33. Maltodextrin phosphorylase (maltopentaose), EC 2.4.1.1
   Phosphate + Maltopentaose <-> D-Glucose 1-phosphate + Maltotetraose  (cytosol)
   Genes: TMZ1T_RS11110

34. Malate decarboxylating oxidoreductase (decarboxylating), EC 1.1.1.83
   NAD+ + D-Malate -> Pyruvate + NADH + CO2  (cytosol)
   Genes: TMZ1T_RS14675

35. Gamma-glutamyl-gamma aminobutyric acid dehydrogenase, EC 1.2.1.-
   NADP+ + H2O + Gamma-glutamyl-gamma-butyraldehyde <-> Gamma-glutamyl-gamma aminobutyric acid + 2 H+ + NADPH  (cytosol)
   Genes: (TMZ1T_RS02060) or (TMZ1T_RS03110) or (TMZ1T_RS03730) or (TMZ1T_RS09110) or (TMZ1T_RS13680) or (TMZ1T_RS14245) or (TMZ1T_RS14795) or (TMZ1T_RS19580)

36. Propane-1,2-diol:NADP+ 1-oxidoreductase, EC 1.1.1
   H+ + NADPH + D-Lactaldehyde -> (R)-Propane-1,2-diol + NADP+  (cytosol)
   Genes: (TMZ1T_RS09200) or (TMZ1T_RS14090)

37. 2,5-diketo-D-gluconate reductase (NADH)
   H+ + 2,5-diketo-D-gluconate + NADH -> NAD+ + 5-Dehydro-D-gluconate  (cytosol)
   Genes: TMZ1T_RS05605

38. Methylmalonyl-CoA decarboxylase, EC 4.1.1.41, 4.1.1.9
   H+ + (S)-Methylmalonyl-CoA -> Propanoyl-CoA + CO2  (cytosol)
   Genes: TMZ1T_RS04280

39. Phosphate acetyltransferase, EC 2.3.1.222, 2.3.1.8
   Phosphate + Propanoyl-CoA -> Propanoyl phosphate + CoA  (cytosol)
   Genes: TMZ1T_RS17450

40. Propionate kinase, EC 2.7.2.15
   Propanoyl phosphate + ADP <-> ATP + Propionate (n-C3:0)  (cytosol)
   Genes: TMZ1T_RS17455

41. Acetate-CoA ligase (ADP-forming), EC 6.2.1.13
   ATP + Propionate (n-C3:0) + CoA -> ADP + Phosphate + Propanoyl-CoA  (cytosol)
   Genes: (TMZ1T_RS06940) or (TMZ1T_RS07975) or (TMZ1T_RS12655) or (TMZ1T_RS16770)

42. 2-methylcitrate synthase, EC 2.3.3.5
   Propanoyl-CoA + H2O + Oxaloacetate -> H+ + 2-Methylcitrate + CoA  (cytosol)
   Genes: TMZ1T_RS12125

43. Propanoyl-CoA:NADP+ 2-oxidoreductase, EC 1.3.1.-, 1.3.1.84
   Propanoyl-CoA + NADP+ <-> H+ + NADPH + Propenoyl-CoA  (cytosol)
   Genes: (TMZ1T_RS05790) or (TMZ1T_RS07965)

44. 2-methylisocitrate dehydratase, EC 4.2.1.99
   Cis-2-Methylaconitate + H2O <-> Methylisocitrate  (cytosol)
   Genes: TMZ1T_RS09955

45. D(-)-tartrate dehydratase, EC 4.2.1.81
   D-tartrate -> H2O + Oxaloacetate  (cytosol)
   Genes: TMZ1T_RS12660

46. L-galactonate oxidoreductase, EC 1.1.1.
   NAD+ + L-Galactonate -> H+ + D-Tagaturonate + NADH  (cytosol)
   Genes: TMZ1T_RS11360

47. Formyl-CoA Transferase, EC 2.8.3.16
   Oxalate + Formyl-CoA(4-) <-> Oxalyl-CoA + Formate  (cytosol)
   Genes: TMZ1T_RS02020

48. Oxepin-CoA hydrolase/ 3-oxo-5,6-dehydrosuberyl-CoA semialdehyde dehydrogenase (NADP+)
   NADP+ + 2 H2O + 2-oxepin-2(3H)-ylideneacetyl-CoA -> 2 H+ + 3-oxo-5,6-dehydrosuberyl-CoA + NADPH  (cytosol)
   Genes: TMZ1T_RS07885

49. 3-oxo-5,6-dehydrosuberyl-CoA thiolase, EC 2.3.1.223
   3-oxo-5,6-dehydrosuberyl-CoA + CoA -> Acetyl-CoA + 2,3-dehydroadipyl-CoA  (cytosol)
   Genes: (TMZ1T_RS01970) or (TMZ1T_RS03565) or (TMZ1T_RS03930) or (TMZ1T_RS03950) or (TMZ1T_RS07420) or (TMZ1T_RS11855) or ((TMZ1T_RS12690) and (TMZ1T_RS00390))

50. 2,3-dehydroadipyl-CoA hydratase, EC 4.2.1.17
   H2O + 2,3-dehydroadipyl-CoA <-> (3S)-3-Hydroxyadipyl-CoA  (cytosol)
   Genes: (TMZ1T_RS00390) or (TMZ1T_RS01960) or (TMZ1T_RS03125) or (TMZ1T_RS03650) or (TMZ1T_RS03935) or (TMZ1T_RS04280) or (TMZ1T_RS07415) or (TMZ1T_RS07440) or (TMZ1T_RS11240) or (TMZ1T_RS16885) or (TMZ1T_RS17370) or (TMZ1T_RS19205)

51. 3-hydroxyadipyl-CoA dehydrogenase (NAD+), EC 1.1.1.157, 1.1.1.35
   NAD+ + (3S)-3-Hydroxyadipyl-CoA <-> H+ + 3-Oxoadipyl-CoA + NADH  (cytosol)
   Genes: (TMZ1T_RS03935) or (TMZ1T_RS03945) or (TMZ1T_RS07435) or (TMZ1T_RS14745)

52. 3-oxoadipyl-CoA thiolase, EC 2.3.1.16, 2.3.1.174
   3-Oxoadipyl-CoA + CoA -> Acetyl-CoA + Succinyl-CoA  (cytosol)
   Genes: (TMZ1T_RS01970) or (TMZ1T_RS03565) or (TMZ1T_RS03930) or (TMZ1T_RS03950) or (TMZ1T_RS07420) or (TMZ1T_RS11855) or (TMZ1T_RS12690)

53. Acetyl-CoA:acetoacetyl-CoA transferase, EC 2.8.3.8, 2.8.3.9
   Acetyl-CoA + Acetoacetate -> Acetate + Acetoacetyl-CoA  (cytosol)
   Genes: (TMZ1T_RS02660) or (TMZ1T_RS11835)

54. Acetyl-CoA:butyrate-CoA transferase, EC 2.8.3.8
   Acetyl-CoA + Butyrate (n-C4:0) -> Acetate + Butanoyl-CoA  (cytosol)
   Genes: (TMZ1T_RS02660) or (TMZ1T_RS11835)

55. Maltose O-acetyltransferase, EC 2.3.1.79
   Acetyl-CoA + Maltose <-> Acetyl-maltose + CoA  (cytosol)
   Genes: TMZ1T_RS20700

56. Acetyl-CoA:hexanoate-CoA transferase, EC 2.8.3.8
   Acetyl-CoA + Hexanoate (n-C6:0) -> Acetate + Hexanoyl-CoA (n-C6:0CoA)  (cytosol)
   Genes: (TMZ1T_RS02660) or (TMZ1T_RS11835)

57. Aldehyde dehydrogenase (phenylacetaldehyde, NAD), EC 1.2.1.39, 1.2.1.5
   NAD+ + Phenylacetaldehyde + H2O <-> 2 H+ + Phenylacetic acid + NADH  (cytosol)
   Genes: (TMZ1T_RS02060) or (TMZ1T_RS02760) or (TMZ1T_RS03110) or (TMZ1T_RS03730) or (TMZ1T_RS09110) or (TMZ1T_RS13680) or (TMZ1T_RS14245) or (TMZ1T_RS14795) or (TMZ1T_RS19580)

58. Phenylacetate-CoA ligase, EC 6.2.1.30
   Phenylacetic acid + ATP + CoA -> Phenylacetyl-CoA + Diphosphate + AMP  (cytosol)
   Genes: (TMZ1T_RS07425) or (TMZ1T_RS14155)

59. Phenylacetyl-CoA thioesterase
   Phenylacetyl-CoA + H2O -> H+ + Phenylacetic acid + CoA  (cytosol)
   Genes: TMZ1T_RS07430

60. Glycerol-2-phosphate phosphatase, EC 3.1.3.19
   Glycerol 2-phosphate + H2O -> Phosphate + Glycerol  (cytosol)
   Genes: (TMZ1T_RS07375) or (TMZ1T_RS11290)

61. Glycerol kinase, EC 2.7.1.30
   ATP + Glycerol -> H+ + Glycerol 3-phosphate + ADP  (cytosol)
   Genes: TMZ1T_RS06080

62. Alcohol dehydrogenase (glycerol), EC 1.1.1.21, 1.1.1.72
   H+ + D-Glyceraldehyde + NADH <-> NAD+ + Glycerol  (cytosol)
   Genes: (TMZ1T_RS02950) or (TMZ1T_RS11360)

63. D-xylonate dehydratase
   D-Xylonate <-> H2O + 2-dehydro-3-deoxy-D-arabinonate  (cytosol)
   Genes: TMZ1T_RS16965

64. 2-hydroxyethyldisulfide reductase
   2 Reduced glutathione + 2-hydroxyethyldisulfide -> 2 Mercaptoethanol + Oxidized glutathione  (cytosol)
   Genes: TMZ1T_RS06620

65. 7-?-hydroxysteroid dehydrogenase
   NAD+ + Cholate c -> H+ + 3?,12?-dihydroxy-7-oxo-5?-cholan-24-oate + NADH  (cytosol)
   Genes: (TMZ1T_RS11520) or (TMZ1T_RS11850) or (TMZ1T_RS12610) or (TMZ1T_RS13490) or (TMZ1T_RS14040) or (TMZ1T_RS14830)

66. Hydroxyphenylacetyl-CoA thioesterase
   3,4-dihydroxyphenylacetyl-CoA + H2O -> H+ + 3-4-Dihydroxyphenylacetate + CoA  (cytosol)
   Genes: TMZ1T_RS07430

67. 3-sulfolactaldehyde reductase
   H+ + Sulpholactaldehyde + NADH -> NAD+ + 2,3-Dihydroxypropane-1-sulfonate  (cytosol)
   Genes: (TMZ1T_RS06355) or (TMZ1T_RS15875) or (TMZ1T_RS15880)

68. 3-phosphohydroxypyruvate phosphatase
   H2O + 3-Phosphohydroxypyruvate -> Phosphate + Hydroxypyruvate  (cytosol)
   Genes: TMZ1T_RS12700

69. Hydroxypyruvate reductase (NADPH), EC 1.1.1, 1.1.1.79, 1.1.1.81
   H+ + Hydroxypyruvate + NADPH -> NADP+ + (R)-Glycerate  (cytosol)
   Genes: TMZ1T_RS05605

70. Tartronate semialdehyde reductase, EC 1.1.1, 1.1.1.60
   H+ + 2-Hydroxy-3-oxopropanoate + NADH <-> NAD+ + (R)-Glycerate  (cytosol)
   Genes: (TMZ1T_RS06355) or (TMZ1T_RS15875) or (TMZ1T_RS15880)

71. Hydroxypyruvate reductase (NADH), EC 1.1.1.26, 1.1.1.29, 1.1.1.81
   H+ + Hydroxypyruvate + NADH -> NAD+ + (R)-Glycerate  (cytosol)
   Genes: TMZ1T_RS05605

72. Hydroxypyruvate isomerase, EC 5.3.1.22
   Hydroxypyruvate <-> 2-Hydroxy-3-oxopropanoate  (cytosol)
   Genes: TMZ1T_RS06360

73. ?-D-ribose 1-methylphosphonate 5-triphosphate synthase
   Methylphosphonic acid + ATP -> ?-D-ribose-1-methylphosphonate-5-triphosphate + Adenine  (cytosol)
   Genes: (TMZ1T_RS01815) or (TMZ1T_RS02605) or (TMZ1T_RS02735) or (TMZ1T_RS02740) or (TMZ1T_RS03020) or (TMZ1T_RS03310) or (TMZ1T_RS04965) or (TMZ1T_RS05640) or (TMZ1T_RS07120)

74. 3-Hydroxypropanal Dehydrogenase
   NAD+ + 3-Hydroxypropanal + H2O -> 2 H+ + NADH + 3-Hydroxypropanoate  (cytosol)
   Genes: (TMZ1T_RS02060) or (TMZ1T_RS03110) or (TMZ1T_RS03730) or (TMZ1T_RS09110) or (TMZ1T_RS13680) or (TMZ1T_RS14245) or (TMZ1T_RS14795) or (TMZ1T_RS19580)

75. 2-hydroxycyclohepta-1,4,6-triene-1-carboxyl-CoA thioesterase
   2-hydroxycyclohepta-1,4,6-triene-1-carboxyl-CoA + H2O -> 2-hydroxycyclohepta-1,4,6-triene-1-carboxylate + CoA  (cytosol)
   Genes: (TMZ1T_RS07460) or (TMZ1T_RS08240) or (TMZ1T_RS14310)

76. 2-dehydro-D-gluconate reductase (NADH)
   H+ + NADH + 2-Dehydro-D-gluconate -> NAD+ + D-Gluconate  (cytosol)
   Genes: TMZ1T_RS05605

77. 2-dehydro-D-gluconate reductase (NADPH), EC 1.1.1.215
   H+ + NADPH + 2-Dehydro-D-gluconate -> D-Gluconate + NADP+  (cytosol)
   Genes: TMZ1T_RS05605

78. Alpha-amylase (periplasm)
   1,4-alpha-D-glucan -> Maltohexaose  (periplasm)
   Genes: TMZ1T_RS10180

79. L(+)-tartrate dehydratase, EC 4.2.1.32
   L-tartrate -> H2O + Oxaloacetate  (cytosol)
   Genes: TMZ1T_RS12660

80. Trehalose-phosphatase, EC 3.1.3.12
   H2O + Alpha,alpha'-Trehalose 6-phosphate -> Phosphate + Trehalose  (cytosol)
   Genes: TMZ1T_RS17455